Fatty acid elongation in Desulfovibrio vulgaris (strain Miyazaki F / DSM 19637)
Subsystem of Path2Models BMID000000140595, a genome-scale metabolic model of Desulfovibrio vulgaris (strain Miyazaki F / DSM 19637). It holds 1 reaction and 4 genes.
The model assigns no subsystems; reactions are grouped by the KEGG pathway of their KEGG reaction, so a group may be only a fragment of its pathway. Arrows are two-way because the pipeline did not curate directions.

1. Palmitoyl-CoA hydrolase (MNXR1988_i), EC 3.1.2.2, 3.1.2.22
   H2O + palmitoyl-CoA <-> H(+) + palmitate + CoA  (intracellular)
   Genes: DvMF_0267 or DvMF_2220 or DvMF_0256 or DvMF_2243